Caprolactam degradation in Pseudomonas putida KT2440
Subsystem of model_ppu5 (SystemsBioinformatics/pub-data), a genome-scale metabolic model of Pseudomonas putida KT2440. It holds 8 reactions and 16 genes.

1. R10979 ([N-(6-Aminohexanoyl)]n<=>N-(6-Aminohexanoyl)-6-aminohexanoate)
   [N-(6-Aminohexanoyl)]n <=> N-(6-Aminohexanoyl)-6-aminohexanoate  (C 00001)
   Genes: PP_0889
   KEGG R10979

2. R00059 (N-(6-Aminohexanoyl)-6-aminohexanoate+H2O<=>26-Aminohexanoate)
   N-(6-Aminohexanoyl)-6-aminohexanoate + H2O <=> 2 6-Aminohexanoate  (C 00001)
   Genes: PP_0889
   KEGG R00059

3. R06942 (5-Carboxy-2-pentenoyl-CoA+H2O<=>(3S)-3-Hydroxyadipyl-CoA)
   5-Carboxy-2-pentenoyl-CoA + H2O <=> (3S)-3-Hydroxyadipyl-CoA  (C 00001)
   Genes: PP_3284 or PP_4066 or PP_3726 or PP_3732 or PP_4817 or PP_1845 or PP_3283 or PP_2217 or PP_1412
   KEGG R06942

4. R06941 ((3S)-3-Hydroxyadipyl-CoA+NAD+<=>3-Oxoadipyl-CoA+NADH+H+)
   (3S)-3-Hydroxyadipyl-CoA + NAD+ <=> 3-Oxoadipyl-CoA + NADH + H+  (C 00001)
   Genes: PP_3282 or PP_3755 or PP_2214
   KEGG R06941

5. R03751 (epsilon-Caprolactone+H2O<=>6-Hydroxyhexanoicacid)
   epsilon-Caprolactone + H2O <=> 6-Hydroxyhexanoic acid  (C 00001)
   Genes: PP_1170
   KEGG R03751

6. R05231 (6-Hydroxyhexanoicacid+NADP+<=>Adipatesemialdehyde+NADPH+H+)
   6-Hydroxyhexanoic acid + NADP+ <=> Adipate semialdehyde + H+ + NADPH  (C 00001)
   Genes: PP_2426
   KEGG R05231

7. R05098 (6-Hydroxyhexan-6-olide<=>Adipatesemialdehyde)
   6-Hydroxyhexan-6-olide <=> Adipate semialdehyde  (C 00001)
   KEGG R05098

8. R05099 (Adipatesemialdehyde+NADP++H2O<=>Adipate+NADPH+H+)
   Adipate semialdehyde + H2O + NADP+ <=> Adipate + H+ + NADPH  (C 00001)
   Genes: PP_1256
   KEGG R05099

Genes: PP_0889, PP_2426, PP_3284, PP_4066, PP_3726, PP_3732, PP_4817, PP_1845, PP_3283, PP_2217, PP_1412, PP_3282, PP_3755, PP_2214, PP_1170, PP_1256